Biosynthesis of amino acids - Sphingobium indicum UT26S
KEGG pathway sjp01230
Organism: Sphingobium indicum UT26S (Prokaryotes > Bacteria > Alphaproteobacteria > Sphingobium)
The steps and any description are KEGG's general ones. This genome's genes are matched to them by orthology.
Class: Pathway map

This map presents a modular architecture of the biosynthesis pathways of twenty amino acids, which may be viewed as consisting of the core part and its extensions. The core part is the KEGG module for conversion of three-carbon compounds from glyceraldehyde-3P to pyruvate, together with the pathways around serine and glycine. This KEGG module is the most conserved one in the KEGG MODULE database and is found in almost all the completely sequenced genomes. The extensions are the pathways containing the reaction modules RM001, RM033, RM032, and RM002 for biosynthesis of branched-chain amino acids (left) and basic amino acids (bottom), and the pathways for biosynthesis of histidine and aromatic amino acids (top right). It is interesting to note that the so-called essential amino acids that cannot be synthesized in human and other organisms generally appear in these extensions. Furthermore, the bottom extension of basic amino acids appears to be most divergent containing multiple pathways for lysine biosynthesis and multiple gene sets for arginine biosynthesis.

## Valine/isoleucine biosynthesis, pyruvate => valine / 2-oxobutanoate => isoleucine (module M00019, complete in this genome)
Step 1: Pyruvate => (S)-2-Acetolactate. (S)-2-Acetolactate + CO2 <=> 2 Pyruvate (R00226, EC 2.2.1.6). Catalysed by acetolactate synthase I/II/III large subunit: ilvB (SJA_C1-14640); acetolactate synthase I/III small subunit: ilvH (SJA_C1-14620).
Step 2: (S)-2-Acetolactate <=> 3-Hydroxy-3-methyl-2-oxobutanoic acid (R05071, EC 1.1.1.86). Catalysed by ketol-acid reductoisomerase: ilvC (SJA_C1-14610).
Step 3: 3-Hydroxy-3-methyl-2-oxobutanoic acid => (R)-2,3-Dihydroxy-3-methylbutanoate. (R)-2,3-Dihydroxy-3-methylbutanoate + NADP+ <=> 3-Hydroxy-3-methyl-2-oxobutanoic acid + NADPH + H+ (R04440, EC 1.1.1.86). Catalysed by ketol-acid reductoisomerase: ilvC.
  Alternative to steps 2-3: (S)-2-Acetolactate => (R)-2,3-Dihydroxy-3-methylbutanoate. (R)-2,3-Dihydroxy-3-methylbutanoate + NADP+ <=> (S)-2-Acetolactate + NADPH + H+ (R04439, EC 1.1.1.86). Catalysed by ketol-acid reductoisomerase: ilvC.
Step 4: (R)-2,3-Dihydroxy-3-methylbutanoate => 3-Methyl-2-oxobutanoic acid. (R)-2,3-Dihydroxy-3-methylbutanoate <=> 3-Methyl-2-oxobutanoic acid + H2O (R04441, EC 4.2.1.9). Catalysed by dihydroxy-acid dehydratase: ilvD (SJA_C2-02660).
Step 5: 3-Methyl-2-oxobutanoic acid <=> L-Valine. L-Valine + 2-Oxoglutarate <=> 3-Methyl-2-oxobutanoic acid + L-Glutamate (R01214, EC 2.6.1.42). Catalysed by branched-chain amino acid aminotransferase: ilvE (SJA_C1-33870).
Step 6: New starting compound: 2-Oxobutanoate => (S)-2-Aceto-2-hydroxybutanoate. Pyruvate + 2-Oxobutanoate <=> (S)-2-Aceto-2-hydroxybutanoate + CO2 (R08648, EC 2.2.1.6). Catalysed by acetolactate synthase I/II/III large subunit: ilvB; acetolactate synthase I/III small subunit: ilvH.
Step 7: (S)-2-Aceto-2-hydroxybutanoate <=> (R)-3-Hydroxy-3-methyl-2-oxopentanoate (R05069, EC 1.1.1.86). Catalysed by ketol-acid reductoisomerase: ilvC.
Step 8: (R)-3-Hydroxy-3-methyl-2-oxopentanoate => (R)-2,3-Dihydroxy-3-methylpentanoate. (R)-2,3-Dihydroxy-3-methylpentanoate + NADP+ <=> (R)-3-Hydroxy-3-methyl-2-oxopentanoate + NADPH + H+ (R05068, EC 1.1.1.86). Catalysed by ketol-acid reductoisomerase: ilvC.
Step 9: (R)-2,3-Dihydroxy-3-methylpentanoate => (S)-3-Methyl-2-oxopentanoic acid. (R)-2,3-Dihydroxy-3-methylpentanoate <=> (S)-3-Methyl-2-oxopentanoic acid + H2O (R05070, EC 4.2.1.9). Catalysed by dihydroxy-acid dehydratase: ilvD.
Step 10: (S)-3-Methyl-2-oxopentanoic acid <=> L-Isoleucine. L-Isoleucine + 2-Oxoglutarate <=> (S)-3-Methyl-2-oxopentanoic acid + L-Glutamate (R02199, EC 2.6.1.42). Catalysed by branched-chain amino acid aminotransferase: ilvE.

## Lysine biosynthesis, succinyl-DAP pathway, aspartate => lysine (module M00016, complete in this genome)
Step 1: L-Aspartate => 4-Phospho-L-aspartate. ATP + L-Aspartate <=> ADP + 4-Phospho-L-aspartate (R00480, EC 2.7.2.4). Catalysed by aspartate kinase: lysC (SJA_C1-24820).
Step 2: 4-Phospho-L-aspartate => L-Aspartate 4-semialdehyde. L-Aspartate 4-semialdehyde + Orthophosphate + NADP+ <=> 4-Phospho-L-aspartate + NADPH + H+ (R02291, EC 1.2.1.11). Catalysed by aspartate-semialdehyde dehydrogenase: asd (SJA_C1-16900).
Step 3: L-Aspartate 4-semialdehyde => (2S,4S)-4-Hydroxy-2,3,4,5-tetrahydrodipicolinate. L-Aspartate 4-semialdehyde + Pyruvate <=> (2S,4S)-4-Hydroxy-2,3,4,5-tetrahydrodipicolinate + H2O (R10147, EC 4.3.3.7). Catalysed by 4-hydroxy-tetrahydrodipicolinate synthase: dapA (SJA_C1-32860).
Step 4: (2S,4S)-4-Hydroxy-2,3,4,5-tetrahydrodipicolinate => 2,3,4,5-Tetrahydrodipicolinate. 2,3,4,5-Tetrahydrodipicolinate + NAD+ + H2O <=> (2S,4S)-4-Hydroxy-2,3,4,5-tetrahydrodipicolinate + NADH + H+ (R04198, EC 1.17.1.8). Catalysed by 4-hydroxy-tetrahydrodipicolinate reductase: dapB (SJA_C1-19530). Alternatively: 2,3,4,5-Tetrahydrodipicolinate + NADP+ + H2O <=> (2S,4S)-4-Hydroxy-2,3,4,5-tetrahydrodipicolinate + NADPH + H+ (R04199, EC 1.17.1.8). Catalysed by 4-hydroxy-tetrahydrodipicolinate reductase: dapB.
Step 5: 2,3,4,5-Tetrahydrodipicolinate => N-Succinyl-2-L-amino-6-oxoheptanedioate. Succinyl-CoA + 2,3,4,5-Tetrahydrodipicolinate + H2O <=> CoA + N-Succinyl-2-L-amino-6-oxoheptanedioate (R04365, EC 2.3.1.117). Catalysed by 2,3,4,5-tetrahydropyridine-2,6-dicarboxylate N-succinyltransferase: dapD (SJA_C1-01570).
Step 6: N-Succinyl-2-L-amino-6-oxoheptanedioate => N-Succinyl-LL-2,6-diaminoheptanedioate. N-Succinyl-LL-2,6-diaminoheptanedioate + 2-Oxoglutarate <=> N-Succinyl-2-L-amino-6-oxoheptanedioate + L-Glutamate (R04475, EC 2.6.1.17). Catalysed by acetylornithine/N-succinyldiaminopimelate aminotransferase: argD (SJA_C1-30660); N-succinyldiaminopimelate aminotransferase: SJA_C1-04030.
Step 7: N-Succinyl-LL-2,6-diaminoheptanedioate => LL-2,6-Diaminoheptanedioate. N-Succinyl-LL-2,6-diaminoheptanedioate + H2O <=> Succinate + LL-2,6-Diaminoheptanedioate (R02734, EC 3.5.1.18). Catalysed by succinyl-diaminopimelate desuccinylase: dapE (SJA_C1-08340).
Step 8: LL-2,6-Diaminoheptanedioate <=> meso-2,6-Diaminoheptanedioate (R02735, EC 5.1.1.7). Catalysed by diaminopimelate epimerase: dapF (SJA_C1-27500).
Step 9: meso-2,6-Diaminoheptanedioate => L-Lysine. meso-2,6-Diaminoheptanedioate <=> L-Lysine + CO2 (R00451, EC 4.1.1.20). Catalysed by diaminopimelate decarboxylase: lysA (SJA_C1-15000), lysA (SJA_C1-28670).

## Histidine biosynthesis, PRPP => histidine (module M00026, complete in this genome)
Step 1: 5-Phospho-alpha-D-ribose 1-diphosphate => 1-(5-Phospho-D-ribosyl)-ATP. 1-(5-Phospho-D-ribosyl)-ATP + Diphosphate <=> ATP + 5-Phospho-alpha-D-ribose 1-diphosphate (R01071, EC 2.4.2.17). Catalysed by ATP phosphoribosyltransferase: hisG (SJA_C1-02800); ATP phosphoribosyltransferase regulatory subunit: hisZ (SJA_C1-01830).
Step 2: 1-(5-Phospho-D-ribosyl)-ATP => Phosphoribosyl-AMP. 1-(5-Phospho-D-ribosyl)-ATP + H2O <=> Phosphoribosyl-AMP + Diphosphate (R04035, EC 3.6.1.31). Catalysed by phosphoribosyl-ATP pyrophosphohydrolase: hisE (SJA_C1-15510).
Step 3: Phosphoribosyl-AMP => 5-(5-Phospho-D-ribosylaminoformimino)-1-(5-phosphoribosyl)-imidazole-4-carboxamide. Phosphoribosyl-AMP + H2O <=> 5-(5-Phospho-D-ribosylaminoformimino)-1-(5-phosphoribosyl)-imidazole-4-carboxamide (R04037, EC 3.5.4.19). Catalysed by phosphoribosyl-AMP cyclohydrolase: hisI (SJA_C1-19030), hisI (SJA_C1-21660).
Step 4: 5-(5-Phospho-D-ribosylaminoformimino)-1-(5-phosphoribosyl)-imidazole-4-carboxamide <=> N-(5'-Phospho-D-1'-ribulosylformimino)-5-amino-1-(5''-phospho-D-ribosyl)-4-imidazolecarboxamide (R04640, EC 5.3.1.16). Catalysed by phosphoribosylformimino-5-aminoimidazole carboxamide ribotide isomerase: hisA (SJA_C1-15540).
Step 5: N-(5'-Phospho-D-1'-ribulosylformimino)-5-amino-1-(5''-phospho-D-ribosyl)-4-imidazolecarboxamide => D-erythro-1-(Imidazol-4-yl)glycerol 3-phosphate. N-(5'-Phospho-D-1'-ribulosylformimino)-5-amino-1-(5''-phospho-D-ribosyl)-4-imidazolecarboxamide + L-Glutamine <=> D-erythro-1-(Imidazol-4-yl)glycerol 3-phosphate + 1-(5'-Phosphoribosyl)-5-amino-4-imidazolecarboxamide + L-Glutamate (R04558, EC 4.3.2.10). Catalysed by imidazole glycerol-phosphate synthase subunit HisF: hisF (SJA_C1-15530); imidazole glycerol-phosphate synthase subunit HisH: hisH (SJA_C1-15550).
Step 6: D-erythro-1-(Imidazol-4-yl)glycerol 3-phosphate => 3-(Imidazol-4-yl)-2-oxopropyl phosphate. D-erythro-1-(Imidazol-4-yl)glycerol 3-phosphate <=> 3-(Imidazol-4-yl)-2-oxopropyl phosphate + H2O (R03457, EC 4.2.1.19). Catalysed by imidazoleglycerol-phosphate dehydratase: hisB (SJA_C1-15560).
Step 7: 3-(Imidazol-4-yl)-2-oxopropyl phosphate => L-Histidinol phosphate. L-Histidinol phosphate + 2-Oxoglutarate <=> 3-(Imidazol-4-yl)-2-oxopropyl phosphate + L-Glutamate (R03243, EC 2.6.1.9). Catalysed by histidinol-phosphate aminotransferase: hisC (SJA_C1-01210), SJA_C1-24720, SJA_C1-24730.
Step 8: L-Histidinol phosphate => L-Histidinol. L-Histidinol phosphate + H2O <=> L-Histidinol + Orthophosphate (R03013, EC 3.1.3.15). Catalysed by histidinol-phosphatase: SJA_C1-03250.
Step 9: L-Histidinol => L-Histidinal. L-Histidinol + NAD+ <=> L-Histidinal + NADH + H+ (R03012, EC 1.1.1.23). Catalysed by histidinol dehydrogenase: hisD (SJA_C1-02790).
Step 10: L-Histidinal => L-Histidine. L-Histidinal + H2O + NAD+ <=> L-Histidine + NADH + H+ (R01163, EC 1.1.1.23). Catalysed by histidinol dehydrogenase: hisD.

## Shikimate pathway, phosphoenolpyruvate + erythrose-4P => chorismate (module M00022, complete in this genome)
Step 1: Phosphoenolpyruvate + D-Erythrose 4-phosphate => 2-Dehydro-3-deoxy-D-arabino-heptonate 7-phosphate. Phosphoenolpyruvate + D-Erythrose 4-phosphate + H2O <=> 2-Dehydro-3-deoxy-D-arabino-heptonate 7-phosphate + Orthophosphate (R01826, EC 2.5.1.54). Catalysed by 3-deoxy-7-phosphoheptulonate synthase: aroF (SJA_C1-33310).
Step 2: 2-Dehydro-3-deoxy-D-arabino-heptonate 7-phosphate => 3-Dehydroquinate. 2-Dehydro-3-deoxy-D-arabino-heptonate 7-phosphate <=> 3-Dehydroquinate + Orthophosphate (R03083, EC 4.2.3.4). Catalysed by 3-dehydroquinate synthase: aro1 (SJA_C1-24040).
Step 3: 3-Dehydroquinate => 3-Dehydroshikimate. 3-Dehydroquinate <=> 3-Dehydroshikimate + H2O (R03084, EC 4.2.1.10). Catalysed by 3-dehydroquinate dehydratase II: aroQ (SJA_C1-33190).
Step 4: 3-Dehydroshikimate => Shikimate. Shikimate + NADP+ <=> 3-Dehydroshikimate + NADPH + H+ (R02413, EC 1.1.1.25). Catalysed by shikimate dehydrogenase: aroE (SJA_C1-00030).
Step 5: Shikimate => Shikimate 3-phosphate. ATP + Shikimate <=> ADP + Shikimate 3-phosphate (R02412, EC 2.7.1.71). Catalysed by shikimate kinase: aroK (SJA_C1-24030).
Step 6: Shikimate 3-phosphate => 5-O-(1-Carboxyvinyl)-3-phosphoshikimate. Phosphoenolpyruvate + Shikimate 3-phosphate <=> Orthophosphate + 5-O-(1-Carboxyvinyl)-3-phosphoshikimate (R03460, EC 2.5.1.19). Catalysed by 3-phosphoshikimate 1-carboxyvinyltransferase: aroA (SJA_C1-21510).
Step 7: 5-O-(1-Carboxyvinyl)-3-phosphoshikimate => Chorismate. 5-O-(1-Carboxyvinyl)-3-phosphoshikimate <=> Chorismate + Orthophosphate (R01714, EC 4.2.3.5). Catalysed by chorismate synthase: aroC (SJA_C1-01730).

## Tryptophan biosynthesis, chorismate => tryptophan (module M00023, complete in this genome)
Step 1: Chorismate => Anthranilate. Chorismate + Ammonia <=> Anthranilate + Pyruvate + H2O (R00985, EC 4.1.3.27). Catalysed by anthranilate synthase component I: trpE (SJA_C1-16100); anthranilate synthase component II: trpG (SJA_C1-08380). Alternatively: Chorismate + L-Glutamine <=> Anthranilate + Pyruvate + L-Glutamate (R00986, EC 4.1.3.27). Catalysed by anthranilate synthase component I: trpE; anthranilate synthase component II: trpG.
Step 2: Anthranilate => N-(5-Phospho-D-ribosyl)anthranilate. N-(5-Phospho-D-ribosyl)anthranilate + Diphosphate <=> Anthranilate + 5-Phospho-alpha-D-ribose 1-diphosphate (R01073, EC 2.4.2.18). Catalysed by anthranilate phosphoribosyltransferase: trpD (SJA_C1-08390).
Step 3: N-(5-Phospho-D-ribosyl)anthranilate <=> 1-(2-Carboxyphenylamino)-1-deoxy-D-ribulose 5-phosphate (R03509, EC 5.3.1.24). Catalysed by phosphoribosylanthranilate isomerase: trpF (SJA_C1-21350).
Step 4: 1-(2-Carboxyphenylamino)-1-deoxy-D-ribulose 5-phosphate => Indoleglycerol phosphate. 1-(2-Carboxyphenylamino)-1-deoxy-D-ribulose 5-phosphate <=> Indoleglycerol phosphate + CO2 + H2O (R03508, EC 4.1.1.48). Catalysed by indole-3-glycerol phosphate synthase: trpC (SJA_C1-08400).
Step 5: Indoleglycerol phosphate => L-Tryptophan. L-Serine + Indoleglycerol phosphate <=> L-Tryptophan + D-Glyceraldehyde 3-phosphate + H2O (R02722, EC 4.2.1.20). Catalysed by tryptophan synthase alpha chain: trpA (SJA_C1-21370); tryptophan synthase beta chain: trpB (SJA_C1-21360).

## Glycolysis, core module involving three-carbon compounds (module M00002, complete in this genome)
Step 1: Glycerone phosphate <=> D-Glyceraldehyde 3-phosphate. D-Glyceraldehyde 3-phosphate <=> Glycerone phosphate (R01015, EC 5.3.1.1). Catalysed by triosephosphate isomerase (TIM): tpiA (SJA_C1-16120).
Step 2: D-Glyceraldehyde 3-phosphate <=> 3-Phospho-D-glyceroyl phosphate. D-Glyceraldehyde 3-phosphate + Orthophosphate + NAD+ <=> 3-Phospho-D-glyceroyl phosphate + NADH + H+ (R01061, EC 1.2.1.12). Catalysed by glyceraldehyde 3-phosphate dehydrogenase (phosphorylating): gapD (SJA_C1-13100).
Step 3: 3-Phospho-D-glyceroyl phosphate <=> 3-Phospho-D-glycerate. ATP + 3-Phospho-D-glycerate <=> ADP + 3-Phospho-D-glyceroyl phosphate (R01512, EC 2.7.2.3). Catalysed by phosphoglycerate kinase: pgk (SJA_C1-13110).
Step 4: 3-Phospho-D-glycerate <=> 2-Phospho-D-glycerate. 2-Phospho-D-glycerate <=> 3-Phospho-D-glycerate (R01518, EC 5.4.2.11). Catalysed by 2,3-bisphosphoglycerate-dependent phosphoglycerate mutase: gpm (SJA_C1-22960); 2,3-bisphosphoglycerate-dependent phosphoglycerate mutase: SJA_P1-00280.
Step 5: 2-Phospho-D-glycerate <=> Phosphoenolpyruvate. 2-Phospho-D-glycerate <=> Phosphoenolpyruvate + H2O (R00658, EC 4.2.1.11). Catalysed by enolase 1/2/3: eno (SJA_C1-14470).
Step 6: Phosphoenolpyruvate => Pyruvate. ATP + Pyruvate <=> ADP + Phosphoenolpyruvate (R00200, EC 2.7.1.40). Catalysed by pyruvate kinase: pyk (SJA_C1-33520).

## Threonine biosynthesis, aspartate => homoserine => threonine (module M00018, complete in this genome)
Step 1: L-Aspartate => 4-Phospho-L-aspartate. Reaction R00480 (lysC), as in step 1 of module M00016.
Step 2: 4-Phospho-L-aspartate => L-Aspartate 4-semialdehyde. Reaction R02291 (asd), as in step 2 of module M00016.
Step 3: L-Aspartate 4-semialdehyde => L-Homoserine. L-Homoserine + NAD+ <=> L-Aspartate 4-semialdehyde + NADH + H+ (R01773, EC 1.1.1.3). Catalysed by homoserine dehydrogenase: thrA (SJA_C1-07280). Alternatively: L-Homoserine + NADP+ <=> L-Aspartate 4-semialdehyde + NADPH + H+ (R01775, EC 1.1.1.3). Catalysed by homoserine dehydrogenase: thrA.
Step 4: L-Homoserine => O-Phospho-L-homoserine. ATP + L-Homoserine <=> ADP + O-Phospho-L-homoserine (R01771, EC 2.7.1.39). Catalysed by homoserine kinase type II: thrB (SJA_C1-28180).
Step 5: O-Phospho-L-homoserine => L-Threonine. O-Phospho-L-homoserine + H2O <=> L-Threonine + Orthophosphate (R01466, EC 4.2.3.1). Catalysed by threonine synthase: thrC (SJA_C1-06770).

## Ornithine biosynthesis, glutamate => ornithine (module M00028, complete in this genome)
Step 1: L-Glutamate => N-Acetyl-L-glutamate. Acetyl-CoA + L-Glutamate <=> CoA + N-Acetyl-L-glutamate (R00259, EC 2.3.1.1). Catalysed by glutamate N-acetyltransferase / amino-acid N-acetyltransferase: argJ (SJA_C1-16540).
Step 2: N-Acetyl-L-glutamate => N-Acetyl-L-glutamate 5-phosphate. ATP + N-Acetyl-L-glutamate <=> ADP + N-Acetyl-L-glutamate 5-phosphate (R02649, EC 2.7.2.8). Catalysed by acetylglutamate kinase: argB (SJA_C1-06840).
Step 3: N-Acetyl-L-glutamate 5-phosphate => N-Acetyl-L-glutamate 5-semialdehyde. N-Acetyl-L-glutamate 5-semialdehyde + Orthophosphate + NADP+ <=> N-Acetyl-L-glutamate 5-phosphate + NADPH + H+ (R03443, EC 1.2.1.38). Catalysed by N-acetyl-gamma-glutamyl-phosphate reductase: argC (SJA_C1-12610).
Step 4: N-Acetyl-L-glutamate 5-semialdehyde => N-Acetylornithine. N-Acetylornithine + 2-Oxoglutarate <=> N-Acetyl-L-glutamate 5-semialdehyde + L-Glutamate (R02283, EC 2.6.1.11). Catalysed by acetylornithine/N-succinyldiaminopimelate aminotransferase: argD.
Step 5: N-Acetylornithine => L-Ornithine. N-Acetylornithine + L-Glutamate <=> L-Ornithine + N-Acetyl-L-glutamate (R02282, EC 2.3.1.35). Catalysed by glutamate N-acetyltransferase / amino-acid N-acetyltransferase: argJ.

## Pentose phosphate pathway, non-oxidative phase, fructose-6P => ribose-5P (module M00007, complete in this genome)
Step 1: D-Fructose 6-phosphate + D-Glyceraldehyde 3-phosphate <=> D-Erythrose 4-phosphate + D-Xylulose 5-phosphate (R01067, EC 2.2.1.1). Catalysed by transketolase: tktA (SJA_C1-13090).
Step 2: D-Erythrose 4-phosphate + D-Fructose 6-phosphate <=> Sedoheptulose 7-phosphate + D-Glyceraldehyde 3-phosphate. Sedoheptulose 7-phosphate + D-Glyceraldehyde 3-phosphate <=> D-Erythrose 4-phosphate + D-Fructose 6-phosphate (R08575, EC 2.2.1.2). Catalysed by transaldolase: talA (SJA_C1-26760).
Step 3: Sedoheptulose 7-phosphate + D-Glyceraldehyde 3-phosphate <=> D-Ribose 5-phosphate + D-Xylulose 5-phosphate (R01641, EC 2.2.1.1). Catalysed by transketolase: tktA.
Step 4: D-Xylulose 5-phosphate <=> D-Ribulose 5-phosphate. D-Ribulose 5-phosphate <=> D-Xylulose 5-phosphate (R01529, EC 5.1.3.1). Catalysed by ribulose-phosphate 3-epimerase: rpe (SJA_C1-02510).
Step 5: D-Ribulose 5-phosphate <=> D-Ribose 5-phosphate. D-Ribose 5-phosphate <=> D-Ribulose 5-phosphate (R01056, EC 5.3.1.6). Catalysed by ribose 5-phosphate isomerase B: rpiB (SJA_C1-21780).

## Serine biosynthesis, glycerate-3P => serine (module M00020, complete in this genome)
Step 1: 3-Phospho-D-glycerate <=> 3-Phosphonooxypyruvate. 3-Phospho-D-glycerate + NAD+ <=> 3-Phosphonooxypyruvate + NADH + H+ (R01513, EC 1.1.1.95). Catalysed by D-3-phosphoglycerate dehydrogenase / 2-oxoglutarate reductase: serA (SJA_C1-01840).
Step 2: 3-Phosphonooxypyruvate <=> O-Phospho-L-serine. O-Phospho-L-serine + 2-Oxoglutarate <=> 3-Phosphonooxypyruvate + L-Glutamate (R04173, EC 2.6.1.52). Catalysed by phosphoserine aminotransferase: serC (SJA_C1-01850).
Step 3: O-Phospho-L-serine => L-Serine. O-Phospho-L-serine + H2O <=> L-Serine + Orthophosphate (R00582, EC 3.1.3.3). Catalysed by phosphoserine phosphatase: serB (SJA_C1-14660).

## Phenylalanine biosynthesis, chorismate => phenylpyruvate => phenylalanine (module M00024, complete in this genome)
Step 1: Chorismate <=> Prephenate (R01715, EC 5.4.99.5). Catalysed by chorismate mutase: SJA_C1-27670.
Step 2: Prephenate => Phenylpyruvate. Prephenate <=> Phenylpyruvate + H2O + CO2 (R01373, EC 4.2.1.51). Catalysed by prephenate dehydratase: pheA2 (SJA_C1-28970).
Step 3: Phenylpyruvate => L-Phenylalanine. L-Phenylalanine + 2-Oxoglutarate <=> Phenylpyruvate + L-Glutamate (R00694, EC 2.6.1.1, 2.6.1.57, 2.6.1.9). Catalysed by aspartate aminotransferase: aspB (SJA_C1-08150); histidinol-phosphate aminotransferase: hisC, SJA_C1-24720, SJA_C1-24730; aromatic-amino-acid transaminase: SJA_C2-04270.

## Tyrosine biosynthesis, chorismate => arogenate => tyrosine (module M00040, complete in this genome)
Step 1: Chorismate => Prephenate. Reaction R01715 (SJA_C1-27670), as in step 1 of module M00024.
Step 2: Prephenate => L-Arogenate. Oxaloacetate + L-Arogenate <=> L-Aspartate + Prephenate (R01731, EC 2.6.1.57). Catalysed by aromatic-amino-acid transaminase: SJA_C2-04270.
Step 3: L-Arogenate => L-Tyrosine. L-Arogenate + NAD+ <=> L-Tyrosine + CO2 + NADH + H+ (R00732, EC 1.3.1.43). Catalysed by cyclohexadieny/prephenate dehydrogenase: SJA_C1-01200.

## Citrate cycle, first carbon oxidation, oxaloacetate => 2-oxoglutarate (module M00010, complete in this genome)
Step 1: Oxaloacetate + Acetyl-CoA => Citrate. Citrate + CoA <=> Acetyl-CoA + H2O + Oxaloacetate (R00351, EC 2.3.3.1). Catalysed by citrate synthase: gltA (SJA_C1-08950).
Step 2: Citrate => Isocitrate. Citrate <=> cis-Aconitate + H2O (R01325, EC 4.2.1.3). Catalysed by aconitate hydratase: acnA (SJA_C1-23180). Then: Isocitrate <=> cis-Aconitate + H2O (R01900, EC 4.2.1.3). Catalysed by aconitate hydratase: acnA. Alternatively: Citrate <=> Isocitrate (R01324, EC 4.2.1.3). Catalysed by aconitate hydratase: acnA.
Step 3: Isocitrate => 2-Oxoglutarate. Isocitrate + NADP+ <=> Oxalosuccinate + NADPH + H+ (R01899, EC 1.1.1.42). Catalysed by isocitrate dehydrogenase: icd (SJA_C1-24210). Then: Oxalosuccinate <=> 2-Oxoglutarate + CO2 (R00268, EC 1.1.1.42). Catalysed by isocitrate dehydrogenase: icd. Alternatively: Isocitrate + NADP+ <=> 2-Oxoglutarate + CO2 + NADPH + H+ (R00267, EC 1.1.1.42). Catalysed by isocitrate dehydrogenase: icd.

## Proline biosynthesis, glutamate => proline (module M00015, complete in this genome)
Step 1: L-Glutamate => L-Glutamyl 5-phosphate. ATP + L-Glutamate <=> ADP + L-Glutamyl 5-phosphate (R00239, EC 2.7.2.11). Catalysed by glutamate 5-kinase: proB (SJA_C1-27250).
Step 2: L-Glutamyl 5-phosphate => L-Glutamate 5-semialdehyde. L-Glutamate 5-semialdehyde + Orthophosphate + NADP+ <=> L-Glutamyl 5-phosphate + NADPH + H+ (R03313, EC 1.2.1.41). Catalysed by glutamate-5-semialdehyde dehydrogenase: proA (SJA_C1-33790).
Step 3: L-Glutamate 5-semialdehyde => (S)-1-Pyrroline-5-carboxylate. L-Glutamate 5-semialdehyde <=> (S)-1-Pyrroline-5-carboxylate + H2O (R03314). Non-enzymatic.
Step 4: (S)-1-Pyrroline-5-carboxylate => L-Proline. L-Proline + NADP+ <=> (S)-1-Pyrroline-5-carboxylate + NADPH + H+ (R01251, EC 1.5.1.2). Catalysed by pyrroline-5-carboxylate reductase: proC (SJA_C1-25680).

## Arginine biosynthesis, ornithine => arginine (module M00844, complete in this genome)
Step 1: Carbamoyl phosphate + L-Ornithine => L-Citrulline. Carbamoyl phosphate + L-Ornithine <=> Orthophosphate + L-Citrulline (R01398, EC 2.1.3.3). Catalysed by ornithine carbamoyltransferase: argF (SJA_C1-30650).
Step 2: L-Citrulline + L-Aspartate => N-(L-Arginino)succinate. ATP + L-Citrulline + L-Aspartate <=> AMP + Diphosphate + N-(L-Arginino)succinate (R01954, EC 6.3.4.5). Catalysed by argininosuccinate synthase: argG (SJA_C1-31130).
Step 3: N-(L-Arginino)succinate => L-Arginine + Fumarate. N-(L-Arginino)succinate <=> Fumarate + L-Arginine (R01086, EC 4.3.2.1). Catalysed by argininosuccinate lyase: argH (SJA_C1-28690).

## Cysteine biosynthesis, serine => cysteine (module M00021, complete in this genome)
Step 1: L-Serine => O-Acetyl-L-serine. L-Serine + Acetyl-CoA <=> O-Acetyl-L-serine + CoA (R00586, EC 2.3.1.30). Catalysed by serine O-acetyltransferase: cysE (SJA_C1-22730), cysE (SJA_C1-25770).
Step 2: O-Acetyl-L-serine + Hydrogen sulfide => L-Cysteine. O-Acetyl-L-serine + Hydrogen sulfide <=> L-Cysteine + Acetate (R00897, EC 2.5.1.47). Catalysed by cysteine synthase: cysK (SJA_C1-10190), cysK (SJA_C1-28050).

## Methionine biosynthesis, aspartate => homoserine => methionine (module M00017, partly present)
Step 1: L-Aspartate => 4-Phospho-L-aspartate. Reaction R00480 (lysC), as in step 1 of module M00016.
Step 2: 4-Phospho-L-aspartate => L-Aspartate 4-semialdehyde. Reaction R02291 (asd), as in step 2 of module M00016.
Step 3: L-Aspartate 4-semialdehyde => L-Homoserine. Reaction R01773 (thrA), as in step 3 of module M00018. Alternatively: Reaction R01775 (thrA), as in step 3 of module M00018.
Step 4: L-Homoserine => O-Succinyl-L-homoserine. Succinyl-CoA + L-Homoserine <=> CoA + O-Succinyl-L-homoserine (R01777, EC 2.3.1.46). Catalysed by homoserine O-acetyltransferase/O-succinyltransferase: metX (SJA_C1-01230); homoserine O-succinyltransferase/O-acetyltransferase: metA (SJA_C1-26590).
Step 5: O-Succinyl-L-homoserine => L-Cystathionine. Reaction R03260. No gene is listed for this step.
Step 6: From the product of step 3: L-Homoserine => O-Phospho-L-homoserine. Reaction R01771 (thrB), as in step 4 of module M00018.
Step 7: O-Phospho-L-homoserine => L-Cystathionine. Reaction R13363. No gene is listed for this step.
Step 8: L-Cystathionine => L-Homocysteine. L-Cystathionine + H2O <=> L-Homocysteine + Ammonia + Pyruvate (R01286, EC 4.4.1.13). Catalysed by cysteine-S-conjugate beta-lyase: metC (SJA_C1-06890).
Step 9: L-Homocysteine => L-Methionine. 5-Methyltetrahydrofolate + L-Homocysteine <=> Tetrahydrofolate + L-Methionine (R00946, EC 2.1.1.13). Catalysed by 5-methyltetrahydrofolate--homocysteine methyltransferase: metH (SJA_C1-29140), SJA_C1-29150.

## Tyrosine biosynthesis, chorismate => HPP => tyrosine (module M00025, partly present)
Step 1: Chorismate => Prephenate. Reaction R01715 (SJA_C1-27670), as in step 1 of module M00024.
Step 2: Prephenate => 3-(4-Hydroxyphenyl)pyruvate. Prephenate + NAD+ <=> 3-(4-Hydroxyphenyl)pyruvate + CO2 + NADH + H+ (R01728, EC 1.3.1.12). Catalysed by cyclohexadieny/prephenate dehydrogenase: SJA_C1-01200.
Step 3: 3-(4-Hydroxyphenyl)pyruvate => L-Tyrosine. L-Tyrosine + 2-Oxoglutarate <=> 3-(4-Hydroxyphenyl)pyruvate + L-Glutamate (R00734, EC 2.6.1.1, 2.6.1.57, 2.6.1.9). Catalysed by aspartate aminotransferase: aspB; histidinol-phosphate aminotransferase: hisC, SJA_C1-24720, SJA_C1-24730; aromatic-amino-acid transaminase: SJA_C2-04270.

## Isoleucine biosynthesis, pyruvate => 2-oxobutanoate (module M00535, partly present)
Step 1: Pyruvate => (R)-2-Methylmalate. Reaction R07399. No gene is listed for this step.
Step 2: (R)-2-Methylmalate => 2-Methylmaleate. (R)-2-Methylmalate <=> 2-Methylmaleate + H2O (R03896, EC 4.2.1.35). Catalysed by 3-isopropylmalate/(R)-2-methylmalate dehydratase large subunit: leuC (SJA_C1-28290); 3-isopropylmalate/(R)-2-methylmalate dehydratase small subunit: leuD (SJA_C1-28270).
Step 3: 2-Methylmaleate => D-erythro-3-Methylmalate. 2-Methylmaleate + H2O <=> D-erythro-3-Methylmalate (R03898, EC 4.2.1.35). Catalysed by 3-isopropylmalate/(R)-2-methylmalate dehydratase large subunit: leuC; 3-isopropylmalate/(R)-2-methylmalate dehydratase small subunit: leuD.
Step 4: D-erythro-3-Methylmalate => 2-Oxobutanoate. 2-Oxobutanoate + CO2 + NADH + H+ <=> D-erythro-3-Methylmalate + NAD+ (R00994, EC 1.1.1.85). Catalysed by 3-isopropylmalate dehydrogenase: leuB (SJA_C1-22380).

## Further reactions
  L-Threonine => 2-Oxobutanoate. L-Threonine <=> 2-Oxobutanoate + Ammonia (R00996, EC 4.3.1.19). Catalysed by threonine dehydratase: ilvA (SJA_C1-15200).
  L-Methionine => S-Adenosyl-L-methionine. Orthophosphate + Diphosphate + S-Adenosyl-L-methionine <=> ATP + L-Methionine + H2O (R00177, EC 2.5.1.6). Catalysed by S-adenosylmethionine synthetase: metK (SJA_C1-12140).
  S-Adenosyl-L-homocysteine => S-Ribosyl-L-homocysteine. S-Adenosyl-L-homocysteine + H2O <=> S-Ribosyl-L-homocysteine + Adenine (R00194, EC 3.2.2.9). Catalysed by adenosylhomocysteine nucleosidase: SJA_C1-30490.
  D-Fructose 1,6-bisphosphate <=> D-Glyceraldehyde 3-phosphate. D-Fructose 1,6-bisphosphate <=> Glycerone phosphate + D-Glyceraldehyde 3-phosphate (R01068, EC 4.1.2.13). Catalysed by fructose-bisphosphate aldolase, class I: fbaB (SJA_C1-13130).
  L-Arogenate => L-Phenylalanine. L-Arogenate <=> L-Phenylalanine + H2O + CO2 (R00691, EC 4.2.1.51). Catalysed by prephenate dehydratase: pheA2.
  D-Ribose 5-phosphate => 5-Phospho-alpha-D-ribose 1-diphosphate. ATP + D-Ribose 5-phosphate <=> AMP + 5-Phospho-alpha-D-ribose 1-diphosphate (R01049, EC 2.7.6.1). Catalysed by ribose-phosphate pyrophosphokinase: prsA (SJA_C1-03220), prsA (SJA_C1-04790), SJA_C1-25930.
  N6-(L-1,3-Dicarboxypropyl)-L-lysine => L-Lysine. N6-(L-1,3-Dicarboxypropyl)-L-lysine + NAD+ + H2O <=> L-Lysine + 2-Oxoglutarate + NADH + H+ (R00715, EC 1.5.1.7). Catalysed by saccharopine dehydrogenase (NAD+, L-lysine forming): SJA_C1-17240.
  3-Methyl-2-oxobutanoic acid => alpha-Isopropylmalate. alpha-Isopropylmalate + CoA <=> Acetyl-CoA + 3-Methyl-2-oxobutanoic acid + H2O (R01213, EC 2.3.3.13). Catalysed by 2-isopropylmalate synthase: leuA (SJA_C1-14590).
  alpha-Isopropylmalate => (2R,3S)-3-Isopropylmalate. (2R,3S)-3-Isopropylmalate <=> alpha-Isopropylmalate (R10170, EC 4.2.1.33). Catalysed by 3-isopropylmalate/(R)-2-methylmalate dehydratase large subunit: leuC; 3-isopropylmalate/(R)-2-methylmalate dehydratase small subunit: leuD.
  (2R,3S)-3-Isopropylmalate => 4-Methyl-2-oxopentanoate. (2R,3S)-3-Isopropylmalate + NAD+ <=> 4-Methyl-2-oxopentanoate + CO2 + NADH + H+ (R10052, EC 1.1.1.85). Catalysed by 3-isopropylmalate dehydrogenase: leuB.
  L-Aspartate <=> Oxaloacetate. L-Aspartate + 2-Oxoglutarate <=> Oxaloacetate + L-Glutamate (R00355, EC 2.6.1.1). Catalysed by aspartate aminotransferase: aspB.
  L-Aspartate => L-Asparagine. ATP + L-Aspartate + L-Glutamine + H2O <=> AMP + Diphosphate + L-Asparagine + L-Glutamate (R00578, EC 6.3.5.4). Catalysed by asparagine synthase (glutamine-hydrolysing): asnB (SJA_C1-15100), SJA_C1-30030, SJA_P1-00940.
  L-Glutamate => L-Glutamine. ATP + L-Glutamate + Ammonia <=> ADP + Orthophosphate + L-Glutamine (R00253, EC 6.3.1.2). Catalysed by glutamine synthetase: glnA (SJA_C1-19370).
  L-Glutamine => L-Glutamate. 2 L-Glutamate + NADP+ <=> L-Glutamine + 2-Oxoglutarate + NADPH + H+ (R00114, EC 1.4.1.13). Catalysed by glutamate synthase (NADPH) large chain: gltB (SJA_C1-02400); glutamate synthase (NADPH) small chain: gltD (SJA_C1-02420).
  L-Threonine <=> Glycine. L-Threonine <=> Glycine + Acetaldehyde (R00751, EC 4.1.2.48). Catalysed by threonine aldolase: ltaA (SJA_C1-33880).
  Glycine <=> L-Serine. 5,10-Methylenetetrahydrofolate + Glycine + H2O <=> Tetrahydrofolate + L-Serine (R00945, EC 2.1.2.1). Catalysed by glycine hydroxymethyltransferase: glyA (SJA_C1-21790).
  L-Serine => Pyruvate. L-Serine <=> Pyruvate + Ammonia (R00220, EC 4.3.1.17, 4.3.1.19). Catalysed by L-serine dehydratase: sdaA (SJA_C1-12800); threonine dehydratase: ilvA.
  (S)-1-Pyrroline-5-carboxylate => L-Proline. L-Proline + NAD+ <=> (S)-1-Pyrroline-5-carboxylate + NADH + H+ (R01248, EC 1.5.1.2). Catalysed by pyrroline-5-carboxylate reductase: proC.
  O-Phospho-L-serine => L-Cysteine. O-Phospho-L-serine + Hydrogen sulfide <=> L-Cysteine + Orthophosphate (R07274, EC 2.5.1.47). Catalysed by cysteine synthase: cysK.
  L-Phenylalanine => L-Tyrosine. Tetrahydrobiopterin + L-Phenylalanine + Oxygen <=> Dihydrobiopterin + L-Tyrosine + H2O (R01795, EC 1.14.16.1). Catalysed by phenylalanine-4-hydroxylase: SJA_C2-00380.
  L-Histidinol => L-Histidine. L-Histidinol + 2 NAD+ + H2O <=> L-Histidine + 2 NADH + 2 H+ (R01158, EC 1.1.1.23). Catalysed by histidinol dehydrogenase: hisD.
  L-Leucine <=> 4-Methyl-2-oxopentanoate. L-Leucine + 2-Oxoglutarate <=> 4-Methyl-2-oxopentanoate + L-Glutamate (R01090, EC 2.6.1.42). Catalysed by branched-chain amino acid aminotransferase: ilvE.

## Modules complete in this genome
  Valine/isoleucine biosynthesis, pyruvate => valine / 2-oxobutanoate => isoleucine (M00019)
  Serine biosynthesis, glycerate-3P => serine (M00020)
  Cysteine biosynthesis, serine => cysteine (M00021)
  Shikimate pathway, phosphoenolpyruvate + erythrose-4P => chorismate (M00022)
  Tryptophan biosynthesis, chorismate => tryptophan (M00023)
  Phenylalanine biosynthesis, chorismate => phenylpyruvate => phenylalanine (M00024)
  Histidine biosynthesis, PRPP => histidine (M00026)
  Ornithine biosynthesis, glutamate => ornithine (M00028)
  Tyrosine biosynthesis, chorismate => arogenate => tyrosine (M00040)
  Citrate cycle, first carbon oxidation, oxaloacetate => 2-oxoglutarate (M00010)
  Glycolysis, core module involving three-carbon compounds (M00002)
  PRPP biosynthesis, ribose-5P => PRPP (M00005)
  Pentose phosphate pathway, non-oxidative phase, fructose-6P => ribose-5P (M00007)
  Proline biosynthesis, glutamate => proline (M00015)
  Lysine biosynthesis, succinyl-DAP pathway, aspartate => lysine (M00016)
  Threonine biosynthesis, aspartate => homoserine => threonine (M00018)
  Isoleucine biosynthesis, threonine => 2-oxobutanoate => isoleucine (M00570)
  Leucine biosynthesis, 2-oxoisovalerate => 2-oxoisocaproate (M00432)
  Arginine biosynthesis, ornithine => arginine (M00844)
